Ubiquinone and other terpenoid-quinone biosynthesis in Micrococcus luteus (strain ATCC 4698 / DSM 20030 / JCM 1464 / NBRC 3333 / NCIMB 9278 / NCTC 2665 / VKM Ac-2230)
Subsystem of Path2Models BMID000000140451, a genome-scale metabolic model of Micrococcus luteus (strain ATCC 4698 / DSM 20030 / JCM 1464 / NBRC 3333 / NCIMB 9278 / NCTC 2665 / VKM Ac-2230). It holds 18 reactions and 17 genes.
The model assigns no subsystems; reactions are grouped by the KEGG pathway of their KEGG reaction, so a group may be only a fragment of its pathway. Arrows are two-way because the pipeline did not curate directions.

1. 4-(2-carboxyphenyl)-4-oxobutanoyl-CoA dehydratase (cyclizing), EC 4.1.3.36
   H2O + 1,4-dihydroxy-2-naphthoyl-CoA(4-) <-> H(+) + 4-(2'-carboxyphenyl)-4-oxobutyryl-CoA  (intracellular)
   Genes: Mlut_17880 or MetaCyc_GHH6_1785_MONOMER

2. O-Succinylbenzoate:CoA ligase (AMP-forming), EC 6.2.1.26
   diphosphate(3-) + AMP + 4-(2'-carboxyphenyl)-4-oxobutyryl-CoA <-> CoA + 2-succinatobenzoate + ATP  (intracellular)
   Genes: Mlut_17900

3. (1R,6R)-6-hydroxy-2-succinylcyclohexa-2,4-diene-1-carboxylate hydrolyase (2-succinylbenzoate-forming), EC 4.2.1.113
   2-succinatobenzoate + H2O <-> (1R,6R)-2-(3-carboxylatopropanoyl)-6-hydroxycyclohexa-2,4-diene-1-carboxylate  (intracellular)
   Genes: Mlut_17760 or MetaCyc_GHH6_1773_MONOMER

4. 2-succinyl-6-hydroxy-2,4-cyclohexadiene-1-carboxylate synthase, EC 4.2.99.20
   (1R,6R)-2-(3-carboxylatopropanoyl)-6-hydroxycyclohexa-2,4-diene-1-carboxylate + pyruvate <-> 2-succinyl-5-enolpyruvyl-6-hydroxy-3-cyclohexene-1-carboxylate  (intracellular)
   Genes: MetaCyc_GHH6_1771_MONOMER

5. 2-succinyl-5-enolpyruvyl-6-hydroxy-3-cyclohexene-1-carboxylate synthase, EC 2.2.1.9
   H(+) + 2-oxoglutarate + isochorismate(2-) <-> CO(2) + 2-succinyl-5-enolpyruvyl-6-hydroxy-3-cyclohexene-1-carboxylate  (intracellular)
   Genes: Mlut_17740 or MetaCyc_GHH6_1771_MONOMER

6. all-trans-polyprenyl diphosphate:1,4-dihydroxy-2-naphthoate polyprenyltransferase, EC 2.5.1.74
   1,4-dihydroxy-2-naphthoate + all-trans-Octaprenyl diphosphate <-> diphosphate(3-) + CO(2) + 2-Demethylmenaquinone  (intracellular)
   Genes: Mlut_17910

7. S-adenosyl-L-methione:demethylmenaquinone methyltransferase, EC 2.1.1.163
   H(+) + S-adenosyl-L-homocysteine + Menaquinone <-> S-adenosyl-L-methionine + 2-Demethylmenaquinone  (intracellular)
   Genes: Mlut_22070

8. R06859, EC 2.1.1.163
   H(+) + Phylloquinone + S-adenosyl-L-homocysteine <-> S-adenosyl-L-methionine + demethylphylloquinone  (intracellular)
   Genes: Mlut_22070

9. R06858, EC 2.5.1.-
   1,4-dihydroxy-2-naphthoate + Phytyl diphosphate <-> diphosphate(3-) + CO(2) + demethylphylloquinone  (intracellular)
   Genes: Mlut_17910

10. 3-octaprenyl-4-hydroxybenzoate carboxy-lyase, EC 4.1.1.-
   H(+) + 4-hydroxy-3-octaprenylbenzoate <-> CO(2) + 2-octaprenylphenol  (intracellular)
   Genes: MetaCyc_GHH6_1582_MONOMER

11. R04987, EC 1.14.13.-
   3-(all-trans-octaprenyl)benzene-1,2-diol + H2O + NADP(+) <-> H(+) + 2-octaprenylphenol + dioxygen + NADPH  (intracellular)
   Genes: Mlut_15860 or MetaCyc_GHH6_1583_MONOMER

12. 2-polyprenylphenol,NADPH:oxygen oxidoreductase (6-hydroxylating)
   H2O + NADP(+) + 2-Polyprenyl-6-hydroxyphenol <-> H(+) + dioxygen + 2-Polyprenylphenol + NADPH  (intracellular)
   Genes: Mlut_15860

13. all-trans-octaprenyl-diphosphate:4-hydroxybenzoate 3-octaprenyltransferase, EC 2.5.1.-, 2.5.1.39
   4-hydroxybenzoate + all-trans-Octaprenyl diphosphate <-> diphosphate(3-) + 4-hydroxy-3-octaprenylbenzoate  (intracellular)

14. R08774, EC 2.1.1.201
   S-adenosyl-L-homocysteine + 2-Polyprenyl-3-methyl-6-methoxy-1,4-benzoquinone <-> S-adenosyl-L-methionine + 2-Polyprenyl-6-methoxy-1,4-benzoquinone  (intracellular)
   Genes: Mlut_22070

15. methyltransferase, EC 2.1.1.163, 2.1.1.201
   H(+) + S-adenosyl-L-homocysteine + 2-Octaprenyl-3-methyl-6-methoxy-1,4-benzoquinone <-> S-adenosyl-L-methionine + 6-methoxy-2-octaprenyl-1,4-benzoquinone  (intracellular)
   Genes: Mlut_22070

16. S-adenosyl-L-methionine:3-(all-trans-octaprenyl)benzene-1,2-diol 2-O-methyltransferase, EC 2.1.1.222, 2.1.1.64
   H(+) + 2-methoxy-6-(all-trans-octaprenyl)phenol + S-adenosyl-L-homocysteine <-> S-adenosyl-L-methionine + 3-(all-trans-octaprenyl)benzene-1,2-diol  (intracellular)

17. chorismate hydroxymutase, EC 5.4.4.2, 5.4.99.6
   chorismate(2-) <-> isochorismate(2-)  (intracellular)
   Genes: Mlut_21330 or MetaCyc_GHH6_2130_MONOMER

18. L-tyrosine:2-oxoglutarate aminotransferase, EC 2.6.1.1, 2.6.1.5, 2.6.1.57, 2.6.1.9
   2-oxoglutarate + L-tyrosine zwitterion <-> 3-(4-hydroxyphenyl)pyruvate + L-glutamate  (intracellular)
   Genes: Mlut_07350 or Mlut_20100 or MetaCyc_GHH6_1994_MONOMER

Genes: Mlut_17880, MetaCyc_GHH6_1785_MONOMER, Mlut_17900, Mlut_17760, MetaCyc_GHH6_1773_MONOMER, Mlut_17740, MetaCyc_GHH6_1771_MONOMER, Mlut_15860, MetaCyc_GHH6_1583_MONOMER, Mlut_21330, MetaCyc_GHH6_2130_MONOMER, Mlut_22070, Mlut_17910, Mlut_07350, Mlut_20100, MetaCyc_GHH6_1994_MONOMER, MetaCyc_GHH6_1582_MONOMER